One subsystem of AGORA2 Salmonella enterica subsp enterica serovar Enteritidis str 629164 37, a genome-scale metabolic model of Salmonella enterica subsp enterica serovar Enteritidis str 629164 37, version 2.01: 18 reactions and 24 genes.

1. aspartate kinase, irreversible
   L-aspartate + ATP -> 4-Phospho-L-aspartate + ADP  (cytosol)
   Genes: 910417.3.2873.peg or 910417.3.3202.peg or 910417.3.3460.peg

2. aspartate-semialdehyde dehydrogenase, EC 1.2.1.11
   L-Aspartate 4-semialdehyde + NADP+ + phosphate <-> 4-Phospho-L-aspartate + H+ + NADPH  (cytosol)
   Genes: 910417.3.382_2.peg

3. Choline sulfate sulfohydrolase, EC 3.1.6.6
   Choline sulfate + H2O -> Choline + H+ + sulfate  (cytosol)
   Genes: SEEE6437_RS34035

4. homoserine dehydrogenase (NADH), EC 1.1.1.3
   L-homoserine + NAD+ <-> L-Aspartate 4-semialdehyde + H+ + NADH  (cytosol)
   Genes: 910417.3.2873_1.peg or 910417.3.3460_1.peg

5. homoserine dehydrogenase (NADPH), EC 1.1.1.3
   L-homoserine + NADP+ <-> L-Aspartate 4-semialdehyde + H+ + NADPH  (cytosol)
   Genes: 910417.3.2873.peg or 910417.3.3460.peg

6. homoserine kinase, EC 2.7.1.39
   ATP + L-homoserine -> ADP + H+ + O-phosphonato-L-homoserine(2-)  (cytosol)
   Genes: 910417.3.2874_6.peg

7. Threonine Synthase, EC 4.2.3.1
   H2O + O-phosphonato-L-homoserine(2-) -> phosphate + L-threonine  (cytosol)
   Genes: 910417.3.2875.peg

8. Threonine aldolase
   L-threonine -> Acetaldehyde + Glycine  (cytosol)
   Genes: 910417.3.2036.peg

9. glycine-cleavage complex, EC 1.4.4.2
   Glycine + H+ + Lipoylprotein -> S-Aminomethyldihydrolipoylprotein + CO2  (cytosol)
   Genes: SEEE6437_RS36045

10. glycine cleavage complex, EC 2.1.2.10
   S-Aminomethyldihydrolipoylprotein + 5,6,7,8-Tetrahydrofolate -> Dihydrolipolprotein + 5,10-Methylenetetrahydrofolate + Ammonium  (cytosol)
   Genes: SEEE6437_RS36050 and SEEE6437_RS36055

11. glycine-cleavage complex, EC 1.8.1.4
   Dihydrolipolprotein + NAD+ -> H+ + Lipoylprotein + NADH  (cytosol)
   Genes: (SEEE6437_RS36050 and SEEE6437_RS36045) or (unknown gene and SEEE6437_RS36050 and unknown gene)

12. Glycine Hydroxymethyltransferase, Reversible, EC 2.1.2.1
   L-serine + 5,6,7,8-Tetrahydrofolate <-> Glycine + H2O + 5,10-Methylenetetrahydrofolate  (cytosol)
   Genes: 910417.3.22.peg or 910417.3.3466.peg

13. glycine C-acetyltransferase irreversible
   Acetyl-CoA + Glycine -> L-2-amino-3-oxobutanoic acid + CoA  (cytosol)
   Genes: 910417.3.3854_4.peg

14. L-threonine dehydrogenase, EC 1.1.1.103
   NAD+ + L-threonine -> L-2-amino-3-oxobutanoic acid + H+ + NADH  (cytosol)
   Genes: 910417.3.3853.peg

15. L-Threonine Deaminase, EC 4.3.1.19
   L-threonine -> 2-Oxobutanoate + Ammonium  (cytosol)
   Genes: 910417.3.2823_3.peg or 910417.3.747_2.peg

16. Phosphoserine Transaminase, EC 2.6.1.52
   3-phosphonatooxypyruvate(3-) + L-glutamate -> 2-Oxoglutarate + O-Phospho-L-serine  (cytosol)
   Genes: 910417.3.4678_2.peg

17. Phosphoserine Phosphatase (L-Serine), EC 3.1.3.3
   H2O + O-Phospho-L-serine -> phosphate + L-serine  (cytosol)
   Genes: 910417.3.2850_4.peg or 910417.3.2851_4.peg or 910417.3.896_4.peg

18. d_Serine deaminase, EC 4.3.1.18
   D-serine -> Ammonium + Pyruvate  (cytosol)
   Genes: SEEE6437_RS42505

Subsystem: Glycine, serine, alanine, and threonine metabolism